Pentose and glucuronate interconversions in Catabacter hongkongensis (metagenomic species pangenome msp_1397c)
Subsystem of Gut microbiome atlas model msp_1397c, a genome-scale metabolic model of Catabacter hongkongensis (metagenomic species pangenome msp_1397c). It holds 13 reactions.
The model file names no subsystems; reactions are grouped by the subsystem or pathway that their identifiers have in BiGG, VMH, KEGG or MetaCyc, so a group may be only a fragment of its pathway.

1. UTP:alpha-D-glucose-1-phosphate uridylyltransferase, EC 2.7.7.9
   UTP + Glucose-1-phosphate <=> PPi + UDP-glucose  (cytosol)

2. D-Xylose ketol-isomerase, EC 5.3.1.5
   Xylose <=> D-Lyxulose  (cytosol)

3. ATP:D-xylulose 5-phosphotransferase, EC 2.7.1.17
   ATP + D-Lyxulose => ADP + D-Xylulose5-phosphate  (cytosol)

4. L-ribulose-5-phosphate 4-epimerase, EC 5.1.3.4
   L-ribulose-5-phosphate <=> D-Xylulose5-phosphate  (cytosol)

5. Xylitol:NAD+ 2-oxidoreductase (D-xylulose-forming), EC 1.1.1.9
   NADH + H+ + D-Lyxulose => NAD + Xylitol  (cytosol)

6. D-Lyxose ketol-isomerase, EC 5.3.1.15
   D-Lyxulose <=> D-Lyxose  (cytosol)

7. D-arabinitol:NADP+ oxidoreductase, EC 1.1.1.287
   NADPH + H+ + D-Lyxulose => NADP + D-Lyxitol  (cytosol)

8. D-arabinitol:NADP+ oxidoreductase, EC 1.1.1.287
   NADP + D-Lyxitol <=> NADPH + H+ + D-Ribulose  (cytosol)

9. ATP:D-ribulose 5-phosphotransferase, EC 2.7.1.16, 2.7.1.47
   ATP + D-Ribulose => ADP + D-Ribulose5-phosphate  (cytosol)

10. 2-Dehydro-3-deoxy-D-gluconate:NAD+ 5-oxidoreductase, EC 1.1.1.125, 1.1.1.127
   NADH + H+ + 2,5-Diketo-3-deoxy-D-gluconate => NAD + 2-keto-3-deoxygluconate  (cytosol)

11. L-Arabinose ketol-isomerase, EC 5.3.1.4
   L-Arabinose <=> L-Ribulose  (cytosol)

12. ATP:L-ribulose 5-phosphotransferase, EC 2.7.1.16
   ATP + L-Ribulose => ADP + L-ribulose-5-phosphate  (cytosol)

13. ATP:L-rhamnulose 1-phosphotransferase, EC 2.7.1.5
   ATP + L-Lyxulose <=> ADP + L-Xylulose 1-phosphate  (cytosol)